Pathway: Biosynthesis of secondary metabolites - Edwardsiella anguillarum (part 2 of 3)
KEGG pathway ete01110
Organism: Edwardsiella anguillarum (Prokaryotes > Bacteria > Enterobacteria > Edwardsiella)
The steps and any description are KEGG's general ones. This genome's genes are matched to them by orthology.

Threonine biosynthesis, aspartate => homoserine => threonine (module M00018, complete in this genome)
(3) L-Aspartate 4-semialdehyde <=> L-Homoserine. L-Homoserine + NAD+ <=> L-Aspartate 4-semialdehyde + NADH + H+ (R01773, EC 1.1.1.3). Catalysed by bifunctional aspartokinase / homoserine dehydrogenase 1: thrA; bifunctional aspartokinase / homoserine dehydrogenase 2: metL. Alternatively: L-Homoserine + NADP+ <=> L-Aspartate 4-semialdehyde + NADPH + H+ (R01775, EC 1.1.1.3). Catalysed by bifunctional aspartokinase / homoserine dehydrogenase 1: thrA; bifunctional aspartokinase / homoserine dehydrogenase 2: metL.
(4) L-Homoserine <=> O-Phospho-L-homoserine. ATP + L-Homoserine <=> ADP + O-Phospho-L-homoserine (R01771, EC 2.7.1.39). Catalysed by homoserine kinase: thrB1 (ETEE_2327).
(5) O-Phospho-L-homoserine <=> L-Threonine. O-Phospho-L-homoserine + H2O <=> L-Threonine + Orthophosphate (R01466, EC 4.2.3.1). Catalysed by threonine synthase: thrC (ETEE_2328).

Pantothenate biosynthesis, valine/L-aspartate => pantothenate (module M00119, complete in this genome)
(1) L-Valine <=> 3-Methyl-2-oxobutanoic acid. Reaction R01214 (ilvE), as in step 5 of module M00019.
(2) 3-Methyl-2-oxobutanoic acid <=> 2-Dehydropantoate. 5,10-Methylenetetrahydrofolate + 3-Methyl-2-oxobutanoic acid + H2O <=> Tetrahydrofolate + 2-Dehydropantoate (R01226, EC 2.1.2.11). Catalysed by 3-methyl-2-oxobutanoate hydroxymethyltransferase: panB (ETEE_2453).
(3) 2-Dehydropantoate <=> (R)-Pantoate. (R)-Pantoate + NADP+ <=> 2-Dehydropantoate + NADPH + H+ (R02472, EC 1.1.1.169). Catalysed by 2-dehydropantoate 2-reductase: panE (ETEE_2927).
(4) New starting compound: L-Aspartate <=> beta-Alanine. L-Aspartate <=> beta-Alanine + CO2 (R00489, EC 4.1.1.11, 4.1.1.15). Catalysed by aspartate 1-decarboxylase: panD (ETEE_2451); glutamate decarboxylase: gadB (ETEE_1091).
(5) (R)-Pantoate + beta-Alanine <=> Pantothenate. ATP + (R)-Pantoate + beta-Alanine <=> AMP + Diphosphate + Pantothenate (R02473, EC 6.3.2.1). Catalysed by pantoate--beta-alanine ligase: panC (ETEE_2452).

Leucine biosynthesis, 2-oxoisovalerate => 2-oxoisocaproate (module M00432, complete in this genome)
(1) 3-Methyl-2-oxobutanoic acid + Acetyl-CoA <=> alpha-Isopropylmalate. alpha-Isopropylmalate + CoA <=> Acetyl-CoA + 3-Methyl-2-oxobutanoic acid + H2O (R01213, EC 2.3.3.13). Catalysed by 2-isopropylmalate synthase: leuA (ETEE_2386).
(2) alpha-Isopropylmalate <=> (2R,3S)-3-Isopropylmalate. alpha-Isopropylmalate <=> 2-Isopropylmaleate + H2O (R03968, EC 4.2.1.33). Catalysed by 3-isopropylmalate/(R)-2-methylmalate dehydratase large subunit: leuC (ETEE_2384), leuC (ETEE_4039); 3-isopropylmalate/(R)-2-methylmalate dehydratase small subunit: leuD (ETEE_2383), leuD (ETEE_4040). Then: (2R,3S)-3-Isopropylmalate <=> 2-Isopropylmaleate + H2O (R04001, EC 4.2.1.33). Catalysed by 3-isopropylmalate/(R)-2-methylmalate dehydratase large subunit: leuC; 3-isopropylmalate/(R)-2-methylmalate dehydratase small subunit: leuD.
(3) (2R,3S)-3-Isopropylmalate => 4-Methyl-2-oxopentanoate. (2R,3S)-3-Isopropylmalate + NAD+ <=> (2S)-2-Isopropyl-3-oxosuccinate + NADH + H+ (R04426, EC 1.1.1.85). Catalysed by 3-isopropylmalate dehydrogenase: leuB (ETEE_2385). Then: 4-Methyl-2-oxopentanoate + CO2 <=> (2S)-2-Isopropyl-3-oxosuccinate (R01652). Non-enzymatic.

Phenylalanine biosynthesis, chorismate => phenylpyruvate => phenylalanine (module M00024, complete in this genome)
(1) Chorismate <=> Prephenate (R01715, EC 5.4.99.5). Catalysed by chorismate mutase: pheA1 (ETEE_1269); chorismate mutase / prephenate dehydratase: pheA (ETEE_1055); chorismate mutase / prephenate dehydrogenase: tyrA (ETEE_1056).
(2) Prephenate <=> Phenylpyruvate. Prephenate <=> Phenylpyruvate + H2O + CO2 (R01373, EC 4.2.1.51). Catalysed by chorismate mutase / prephenate dehydratase: pheA.
(3) Phenylpyruvate <=> L-Phenylalanine. L-Phenylalanine + 2-Oxoglutarate <=> Phenylpyruvate + L-Glutamate (R00694, EC 2.6.1.1, 2.6.1.57, 2.6.1.9). Catalysed by aspartate aminotransferase: aspC (ETEE_3183); histidinol-phosphate aminotransferase: hisC, ETEE_2206; aromatic-amino-acid transaminase: ETEE_1413.

Cysteine biosynthesis, serine => cysteine (module M00021, complete in this genome)
(1) L-Serine <=> O-Acetyl-L-serine. L-Serine + Acetyl-CoA <=> O-Acetyl-L-serine + CoA (R00586, EC 2.3.1.30). Catalysed by serine O-acetyltransferase: cysE (ETEE_1675).
(2) O-Acetyl-L-serine + Hydrogen sulfide <=> L-Cysteine. O-Acetyl-L-serine + Hydrogen sulfide <=> L-Cysteine + Acetate (R00897, EC 2.5.1.47). Catalysed by cysteine synthase: cysK (ETEE_3084).

C10-C20 isoprenoid biosynthesis, bacteria (module M00364, complete in this genome)
(1) Dimethylallyl diphosphate + Isopentenyl diphosphate <=> Geranyl diphosphate. Dimethylallyl diphosphate + Isopentenyl diphosphate <=> Diphosphate + Geranyl diphosphate (R01658, EC 2.5.1.1). Catalysed by farnesyl diphosphate synthase: ispA (ETEE_2908).
(2) Geranyl diphosphate + Isopentenyl diphosphate <=> trans,trans-Farnesyl diphosphate. Geranyl diphosphate + Isopentenyl diphosphate <=> Diphosphate + trans,trans-Farnesyl diphosphate (R02003, EC 2.5.1.10). Catalysed by farnesyl diphosphate synthase: ispA.
(3) trans,trans-Farnesyl diphosphate + Isopentenyl diphosphate <=> Geranylgeranyl diphosphate. Reaction R02061. No gene is listed for this step.

Lysine biosynthesis, DAP aminotransferase pathway, aspartate => lysine (module M00527, partly present)
(1) L-Aspartate <=> 4-Phospho-L-aspartate. Reaction R00480 (lysC, thrA, metL), as in step 1 of module M00018.
(2) 4-Phospho-L-aspartate <=> L-Aspartate 4-semialdehyde. Reaction R02291 (asd), as in step 2 of module M00018.
(3) L-Aspartate 4-semialdehyde <=> (2S,4S)-4-Hydroxy-2,3,4,5-tetrahydrodipicolinate. L-Aspartate 4-semialdehyde + Pyruvate <=> (2S,4S)-4-Hydroxy-2,3,4,5-tetrahydrodipicolinate + H2O (R10147, EC 4.3.3.7). Catalysed by 4-hydroxy-tetrahydrodipicolinate synthase: dapA (ETEE_3041), dapA (ETEE_3612).
(4) (2S,4S)-4-Hydroxy-2,3,4,5-tetrahydrodipicolinate <=> 2,3,4,5-Tetrahydrodipicolinate. 2,3,4,5-Tetrahydrodipicolinate + NAD+ + H2O <=> (2S,4S)-4-Hydroxy-2,3,4,5-tetrahydrodipicolinate + NADH + H+ (R04198, EC 1.17.1.8). Catalysed by 4-hydroxy-tetrahydrodipicolinate reductase: dapB (ETEE_2354). Alternatively: 2,3,4,5-Tetrahydrodipicolinate + NADP+ + H2O <=> (2S,4S)-4-Hydroxy-2,3,4,5-tetrahydrodipicolinate + NADPH + H+ (R04199, EC 1.17.1.8). Catalysed by 4-hydroxy-tetrahydrodipicolinate reductase: dapB.
(5) 2,3,4,5-Tetrahydrodipicolinate <=> LL-2,6-Diaminoheptanedioate. Reaction R07613. No gene is listed for this step.
(6) LL-2,6-Diaminoheptanedioate <=> meso-2,6-Diaminoheptanedioate (R02735, EC 5.1.1.7). Catalysed by diaminopimelate epimerase: dapF (ETEE_1882).
(7) meso-2,6-Diaminoheptanedioate <=> L-Lysine. meso-2,6-Diaminoheptanedioate <=> L-Lysine + CO2 (R00451, EC 4.1.1.20). Catalysed by diaminopimelate decarboxylase: lysA (ETEE_1137), pvsE (ETEE_4028).

Ornithine-ammonia cycle (module M00978, partly present)
(1) Ammonia <=> L-Glutamine. ATP + L-Glutamate + Ammonia <=> ADP + Orthophosphate + L-Glutamine (R00253, EC 6.3.1.2). Catalysed by glutamine synthetase: glnA (ETEE_1716).
(2) L-Glutamine <=> Carbamoyl phosphate. 2 ATP + L-Glutamine + HCO3- + H2O <=> 2 ADP + Orthophosphate + L-Glutamate + Carbamoyl phosphate (R00575, EC 6.3.5.5). Catalysed by carbamoyl-phosphate synthase large subunit: carB (ETEE_2357); carbamoyl-phosphate synthase small subunit: carA (ETEE_2356).
(3) Carbamoyl phosphate <=> L-Citrulline. Carbamoyl phosphate + L-Ornithine <=> Orthophosphate + L-Citrulline (R01398, EC 2.1.3.3). Catalysed by ornithine carbamoyltransferase: argF (ETEE_1301).
(4) L-Citrulline <=> N-(L-Arginino)succinate. ATP + L-Citrulline + L-Aspartate <=> AMP + Diphosphate + N-(L-Arginino)succinate (R01954, EC 6.3.4.5). Catalysed by argininosuccinate synthase: argG (ETEE_1699).
(5) N-(L-Arginino)succinate <=> L-Arginine. N-(L-Arginino)succinate <=> Fumarate + L-Arginine (R01086, EC 4.3.2.1). Catalysed by argininosuccinate lyase: argH (ETEE_1698).
(6) L-Arginine <=> CO2 + Ammonia. Reaction R13308. No gene is listed for this step.

Glyoxylate cycle (module M00012, partly present)
(1) Acetyl-CoA + Oxaloacetate <=> Citrate. Citrate + CoA <=> Acetyl-CoA + H2O + Oxaloacetate (R00351, EC 2.3.3.1). Catalysed by citrate synthase: gltA (ETEE_0686).
(2) Citrate <=> cis-Aconitate. Citrate <=> cis-Aconitate + H2O (R01325, EC 4.2.1.3). Catalysed by aconitate hydratase 2 / 2-methylisocitrate dehydratase: acnB (ETEE_2431).
(3) cis-Aconitate <=> Isocitrate. Isocitrate <=> cis-Aconitate + H2O (R01900, EC 4.2.1.3). Catalysed by aconitate hydratase 2 / 2-methylisocitrate dehydratase: acnB.
(4) Isocitrate <=> Glyoxylate. Reaction R00479. No gene is listed for this step.
(5) Acetyl-CoA + Glyoxylate => (S)-Malate. Reaction R00472 or R00473 then R10612. No gene is listed for this step.
(6) (S)-Malate <=> Oxaloacetate. (S)-Malate + NAD+ <=> Oxaloacetate + NADH + H+ (R00342, EC 1.1.1.37). Catalysed by malate dehydrogenase: mdh (ETEE_2145).

Trehalose biosynthesis, D-glucose-1P => trehalose (module M00565, partly present)
(1) D-Glucose 1-phosphate <=> ADP-glucose. ATP + D-Glucose 1-phosphate <=> Diphosphate + ADP-glucose (R00948, EC 2.7.7.27). Catalysed by glucose-1-phosphate adenylyltransferase: glgC (ETEE_1534), glgC (ETEE_1537).
(2) ADP-glucose <=> Amylose. ADP-glucose + Amylose <=> ADP + Amylose (R02421, EC 2.4.1.21). Catalysed by starch synthase: glgA (ETEE_1538).
(3) Amylose <=> Starch (R02110, EC 2.4.1.18). Catalysed by 1,4-alpha-glucan branching enzyme: glgB (ETEE_1535).
(4) Starch <=> Maltodextrin. Reaction R11261. No gene is listed for this step.
(5) Maltodextrin <=> 1-alpha-D-[(1->4)-alpha-D-Glucosyl](n-1)-alpha-D-glucopyranoside. Reaction R01824. No gene is listed for this step.
(6) 1-alpha-D-[(1->4)-alpha-D-Glucosyl](n-1)-alpha-D-glucopyranoside <=> alpha,alpha-Trehalose. Reaction R11256. No gene is listed for this step.

dTDP-L-Rha biosynthesis, Glc-1P => dTDP-L-Rha (module M00793, partly present)
(1) D-Glucose 1-phosphate <=> dTDP-glucose. dTTP + D-Glucose 1-phosphate <=> Diphosphate + dTDP-glucose (R02328, EC 2.7.7.24). Catalysed by glucose-1-phosphate thymidylyltransferase: rfbA (ETEE_1867).
(2) dTDP-glucose <=> dTDP-4-oxo-6-deoxy-D-glucose. dTDP-glucose <=> dTDP-4-oxo-6-deoxy-D-glucose + H2O (R06513, EC 4.2.1.46). Catalysed by dTDP-glucose 4,6-dehydratase: rfbB (ETEE_1866).
(3) dTDP-4-oxo-6-deoxy-D-glucose <=> dTDP-4-dehydro-beta-L-rhamnose. Reaction R06514. No gene is listed for this step.
(4) dTDP-4-dehydro-beta-L-rhamnose <=> dTDP-L-rhamnose. Reaction R02777. No gene is listed for this step.

Further reactions
- Acetyl-CoA <=> Acetoacetyl-CoA. 2 Acetyl-CoA <=> CoA + Acetoacetyl-CoA (R00238, EC 2.3.1.9). Catalysed by acetyl-CoA C-acetyltransferase: atoB (ETEE_4074).
- trans-Anhydromevalonate 5-phosphate <=> Isopentenyl phosphate. trans-Anhydromevalonate 5-phosphate <=> Isopentenyl phosphate + CO2 (R12895, EC 4.1.1.126). Catalysed by flavin prenyltransferase: ubiX.
- 2-Phosphoglycolate <=> Glycolate. 2-Phosphoglycolate + H2O <=> Glycolate + Orthophosphate (R01334, EC 3.1.3.18). Catalysed by phosphoglycolate phosphatase: gph (ETEE_1484).
- Hydrogen peroxide <=> Oxygen. 2 Hydrogen peroxide <=> Oxygen + 2 H2O (R00009, EC 1.11.1.6). Catalysed by catalase: katE (ETEE_3339).
- Glycine <=> L-Serine. 5,10-Methylenetetrahydrofolate + Glycine + H2O <=> Tetrahydrofolate + L-Serine (R00945, EC 2.1.2.1). Catalysed by glycine hydroxymethyltransferase: glyA (ETEE_1041).
- Hydroxypyruvate <=> D-Glycerate. D-Glycerate + NAD+ <=> Hydroxypyruvate + NADH + H+ (R01388, EC 1.1.1.81). Catalysed by glyoxylate/hydroxypyruvate reductase: ghrA (ETEE_3414).
- Hydroxypyruvate <=> D-Glycerate. D-Glycerate + NADP+ <=> Hydroxypyruvate + NADPH + H+ (R01392, EC 1.1.1.79, 1.1.1.81). Catalysed by glyoxylate/hydroxypyruvate reductase: ghrA.
- Glycine <=> Ammonia. Glycine + Tetrahydrofolate + NAD+ <=> 5,10-Methylenetetrahydrofolate + Ammonia + CO2 + NADH + H+ (R01221, EC 1.4.1.27). Catalysed by glycine cleavage system P protein (glycine dehydrogenase): gcvP (ETEE_1167); dihydrolipoyl dehydrogenase: lpd (ETEE_1697), ETEE_2429; glycine cleavage system T protein (aminomethyltransferase): gcvT (ETEE_1169); glycine cleavage system H protein: gcvH (ETEE_1168).
- 3,4-Dihydroxy-L-phenylalanine <=> 4,5-seco-Dopa. 3,4-Dihydroxy-L-phenylalanine + Oxygen <=> 4,5-seco-Dopa (R08836, EC 1.13.11.-). Catalysed by 4,5-DOPA dioxygenase extradiol: ETEE_2235.
- D-Fructose 6-phosphate <=> D-Mannose 6-phosphate. D-Mannose 6-phosphate <=> D-Fructose 6-phosphate (R00772, EC 5.3.1.8). Catalysed by mannose-6-phosphate isomerase: manA (ETEE_3754).
- Anthraniloyl-CoA <=> 2-Methylquinolin-4-ol. Anthraniloyl-CoA + 2 Malonyl-CoA <=> 2-Methylquinolin-4-ol + 3 CO2 + 3 CoA (R12049, EC 2.3.1.-). Catalysed by acyl carrier protein: ETEE_0088, ETEE_2709, ETEE_2710.
- Indoleglycerol phosphate <=> Indole. Indoleglycerol phosphate <=> Indole + D-Glyceraldehyde 3-phosphate (R02340, EC 4.2.1.20). Catalysed by tryptophan synthase alpha chain: trpA; tryptophan synthase beta chain: trpB.
- L-Methionine <=> S-Adenosyl-L-methionine. Orthophosphate + Diphosphate + S-Adenosyl-L-methionine <=> ATP + L-Methionine + H2O (R00177, EC 2.5.1.6). Catalysed by S-adenosylmethionine synthetase: metK (ETEE_1195).
- Prephenate <=> L-Arogenate. Oxaloacetate + L-Arogenate <=> L-Aspartate + Prephenate (R01731, EC 2.6.1.57). Catalysed by aromatic-amino-acid transaminase: ETEE_1413.
- L-Ornithine <=> D-Ornithine (R00672, EC 5.1.1.12). Catalysed by ornithine racemase: ETEE_1295.
- L-Arogenate <=> L-Phenylalanine. L-Arogenate <=> L-Phenylalanine + H2O + CO2 (R00691, EC 4.2.1.51). Catalysed by chorismate mutase / prephenate dehydratase: pheA.
- L-Lysine <=> Cadaverine. L-Lysine <=> Cadaverine + CO2 (R00462, EC 4.1.1.18). Catalysed by lysine decarboxylase: ldcC (ETEE_1240), ldcC (ETEE_2039), ldcC (ETEE_2518).
- L-Glutamate + L-Cysteine => gamma-L-Glutamyl-L-cysteine. ATP + L-Glutamate + L-Cysteine <=> ADP + Orthophosphate + gamma-L-Glutamyl-L-cysteine (R00894, EC 6.3.2.2). Catalysed by glutamate---cysteine ligase: gshA (ETEE_1076).
- trans,trans-Farnesyl diphosphate <=> di-trans,poly-cis-Undecaprenyl diphosphate. trans,trans-Farnesyl diphosphate + 8 Isopentenyl diphosphate <=> di-trans,poly-cis-Undecaprenyl diphosphate + 8 Diphosphate (R06447, EC 2.5.1.31). Catalysed by undecaprenyl diphosphate synthase: uppS (ETEE_2503).
- trans,trans-Farnesyl diphosphate <=> all-trans-Octaprenyl diphosphate. trans,trans-Farnesyl diphosphate + 5 Isopentenyl diphosphate <=> all-trans-Octaprenyl diphosphate + 5 Diphosphate (R09248, EC 2.5.1.90). Catalysed by octaprenyl-diphosphate synthase: ispB (ETEE_2147).
- Acyl-carrier protein + Malonyl-CoA <=> Malonyl-[acyl-carrier protein]. Malonyl-CoA + Acyl-carrier protein <=> CoA + Malonyl-[acyl-carrier protein] (R01626, EC 2.3.1.39). Catalysed by [acyl-carrier-protein] S-malonyltransferase: fabD (ETEE_0090).
- Acetyl-CoA <=> Malonyl-CoA. ATP + Acetyl-CoA + HCO3- <=> ADP + Orthophosphate + Malonyl-CoA (R00742, EC 6.4.1.2). Catalysed by acetyl-CoA carboxylase, biotin carboxylase subunit: accC (ETEE_1338); acetyl-CoA carboxylase carboxyl transferase subunit alpha: accA (ETEE_2514); acetyl-CoA carboxylase carboxyl transferase subunit beta: accD (ETEE_0440); acetyl-CoA carboxylase biotin carboxyl carrier protein: accB (ETEE_1337).
- Acetate <=> Acetyl-CoA. ATP + Acetate + CoA <=> AMP + Diphosphate + Acetyl-CoA (R00235, EC 6.2.1.1). Catalysed by acetyl-CoA synthetase: acs (ETEE_1946).
- cis-beta-D-Glucosyl-2-hydroxycinnamate <=> cis-2-Hydroxycinnamate. cis-beta-D-Glucosyl-2-hydroxycinnamate + H2O <=> cis-2-Hydroxycinnamate + D-Glucose (R04998, EC 3.2.1.21). Catalysed by beta-glucosidase: ETEE_0395, ETEE_1086, ETEE_1806.
- Malonyl-CoA <=> Dodecanoyl-[acyl-carrier protein]. Malonyl-CoA + Acetyl-CoA <=> Dodecanoyl-[acyl-carrier protein] (R11671). Catalysed by 3-oxoacyl-[acyl-carrier protein] reductase: ETEE_0089, ETEE_0433, ETEE_2698; [acyl-carrier-protein] S-malonyltransferase: fabD.
- L-Aspartate <=> Oxaloacetate. L-Aspartate + 2-Oxoglutarate <=> Oxaloacetate + L-Glutamate (R00355, EC 2.6.1.1). Catalysed by aspartate aminotransferase: aspC.
- Oxaloacetate <=> Phosphoenolpyruvate. ATP + Oxaloacetate <=> ADP + Phosphoenolpyruvate + CO2 (R00341, EC 4.1.1.49). Catalysed by phosphoenolpyruvate carboxykinase (ATP): pckA (ETEE_1505).
- Phosphoenolpyruvate + Glycerone <=> Pyruvate + Glycerone phosphate (R01012, EC 2.7.1.121). Catalysed by phosphoenolpyruvate---glycerone phosphotransferase subunit DhaK: dhaK (ETEE_3067).
- Pyruvate <=> Phosphoenolpyruvate. ATP + Pyruvate + H2O <=> AMP + Phosphoenolpyruvate + Orthophosphate (R00199, EC 2.7.9.2). Catalysed by pyruvate, water dikinase: pps (ETEE_3834).
- Pyruvate <=> Phosphoenolpyruvate. ATP + Pyruvate <=> ADP + Phosphoenolpyruvate (R00200, EC 2.7.1.40). Catalysed by pyruvate kinase: pyk (ETEE_3445), pyk (ETEE_3898).
- Pyruvate <=> Acetyl-CoA. Pyruvate + CoA + NAD+ <=> Acetyl-CoA + CO2 + NADH + H+ (R00209, EC 1.2.1.104). Catalysed by pyruvate dehydrogenase E1 component: aceE (ETEE_2427); dihydrolipoyl dehydrogenase: lpd, ETEE_2429; pyruvate dehydrogenase E2 component (dihydrolipoyllysine-residue acetyltransferase): aceF (ETEE_2428).
- Pyruvate <=> Acetyl-CoA. 2 Reduced ferredoxin + Acetyl-CoA + CO2 + 2 H+ <=> 2 Oxidized ferredoxin + Pyruvate + CoA (R01196, EC 1.2.7.1). Catalysed by pyruvate-ferredoxin/flavodoxin oxidoreductase: nifJ (ETEE_0585), nifJ (ETEE_3824).
- 4-Coumarate <=> 4-Hydroxystyrene. 4-Coumarate <=> 4-Hydroxystyrene + CO2 (R02952, EC 4.1.1.102). Catalysed by flavin prenyltransferase: ubiX.
- Sinapyl alcohol <=> Syringyl lignin (R03919, EC 1.11.1.21). Catalysed by catalase-peroxidase: katG (ETEE_2773).
- L-Tyrosine <=> 3-(4-Hydroxyphenyl)pyruvate. L-Tyrosine + 2-Oxoglutarate <=> 3-(4-Hydroxyphenyl)pyruvate + L-Glutamate (R00734, EC 2.6.1.1, 2.6.1.57, 2.6.1.9). Catalysed by aspartate aminotransferase: aspC; histidinol-phosphate aminotransferase: hisC, ETEE_2206; aromatic-amino-acid transaminase: ETEE_1413.
- Coniferyl alcohol <=> Guaiacyl lignin (R02596, EC 1.11.1.21). Catalysed by catalase-peroxidase: katG.
- 4-Coumaryl alcohol <=> p-Hydroxyphenyl lignin (R04007, EC 1.11.1.21). Catalysed by catalase-peroxidase: katG.
- Dimethylallyl diphosphate <=> tRNA containing 6-isopentenyladenosine. Dimethylallyl diphosphate + tRNA adenine <=> Diphosphate + tRNA containing 6-isopentenyladenosine (R01122, EC 2.5.1.75). Catalysed by tRNA dimethylallyltransferase: miaA (ETEE_2106).
- Dimethylallyl diphosphate <=> 1-Hydroxy-2-methyl-2-butenyl 4-diphosphate. Dimethylallyl diphosphate + 2 Oxidized ferredoxin + H2O <=> 1-Hydroxy-2-methyl-2-butenyl 4-diphosphate + 2 Reduced ferredoxin + 2 H+ (R08210, EC 1.17.7.4). Catalysed by 4-hydroxy-3-methylbut-2-en-1-yl diphosphate reductase: lytB.
- Menaquinone <=> Menaquinol. Menaquinone + H+ + NADH <=> Menaquinol + NAD+ (R02964, EC 1.6.5.2). Catalysed by NAD(P)H dehydrogenase (quinone): wrbA (ETEE_0366).
- 2,3-Dihydroxybenzoate <=> Enterochelin. 6 ATP + 3 2,3-Dihydroxybenzoate + 3 L-Serine <=> Enterochelin + 6 AMP + 6 Diphosphate (R07644, EC 6.3.2.14). Catalysed by enterobactin synthetase component D / holo-[acyl-carrier protein] synthase: ETEE_4084.
- Phylloquinol <=> Phylloquinone. Phylloquinone + NADH + H+ <=> Phylloquinol + NAD+ (R03816, EC 1.6.5.2). Catalysed by NAD(P)H dehydrogenase (quinone): wrbA.
- L-Valine <=> 3-Methyl-2-oxobutanoic acid. L-Valine + Pyruvate <=> 3-Methyl-2-oxobutanoic acid + L-Alanine (R01215, EC 2.6.1.66). Catalysed by valine--pyruvate aminotransferase: avtA (ETEE_1790); alanine-synthesizing transaminase: alaA (ETEE_0415).
- 2-Oxoglutarate <=> Succinyl-CoA. 2-Oxoglutarate + CoA + NAD+ <=> Succinyl-CoA + CO2 + NADH + H+ (R08549, EC 1.2.1.105). Catalysed by 2-oxoglutarate dehydrogenase E1 component: sucA (ETEE_0680); dihydrolipoyl dehydrogenase: lpd, ETEE_2429; 2-oxoglutarate dehydrogenase E2 component (dihydrolipoamide succinyltransferase): sucB (ETEE_0679).
- L-Glutamate <=> 2-Oxoglutarate. 2 L-Glutamate + NADP+ <=> L-Glutamine + 2-Oxoglutarate + NADPH + H+ (R00114, EC 1.4.1.13). Catalysed by glutamate synthase (NADPH) large chain: gltB (ETEE_2288); glutamate synthase (NADPH) small chain: gltD (ETEE_2287).
- L-Glutamate <=> L-Glutamyl 5-phosphate. ATP + L-Glutamate <=> ADP + L-Glutamyl 5-phosphate (R00239, EC 2.7.2.11). Catalysed by glutamate 5-kinase: proB (ETEE_2560).
- L-Glutamate <=> N-Acetyl-L-glutamate. Acetyl-CoA + L-Glutamate <=> CoA + N-Acetyl-L-glutamate (R00259, EC 2.3.1.1). Catalysed by amino-acid N-acetyltransferase: argAB (ETEE_2477).
- N-Acetyl-L-glutamate <=> N-Acetyl-L-glutamate 5-phosphate. ATP + N-Acetyl-L-glutamate <=> ADP + N-Acetyl-L-glutamate 5-phosphate (R02649, EC 2.7.2.8). Catalysed by acetylglutamate kinase: argB (ETEE_1700).
- Uroporphyrinogen I <=> Coproporphyrinogen I. Uroporphyrinogen I <=> Coproporphyrinogen I + 4 CO2 (R04972, EC 4.1.1.37). Catalysed by uroporphyrinogen decarboxylase: hemE.
- 3-Phospho-D-glycerate <=> 3-Phospho-D-glyceroyl phosphate. ATP + 3-Phospho-D-glycerate <=> ADP + 3-Phospho-D-glyceroyl phosphate (R01512, EC 2.7.2.3). Catalysed by phosphoglycerate kinase: pgk (ETEE_1187).
- 3-Phospho-D-glycerate <=> 3-Phosphonooxypyruvate. 3-Phospho-D-glycerate + NAD+ <=> 3-Phosphonooxypyruvate + NADH + H+ (R01513, EC 1.1.1.95). Catalysed by D-3-phosphoglycerate dehydrogenase / 2-oxoglutarate reductase: serA (ETEE_1179).
- L-Serine <=> Pyruvate. L-Serine <=> Pyruvate + Ammonia (R00220, EC 4.3.1.17, 4.3.1.19). Catalysed by L-serine dehydratase: sdaA (ETEE_0264), sdaA (ETEE_3888); threonine dehydratase: ilvA (ETEE_1852), ilvA (ETEE_2776).
- L-Serine <=> O-Phospho-L-serine. O-Phospho-L-serine + H2O <=> L-Serine + Orthophosphate (R00582, EC 3.1.3.3). Catalysed by phosphoserine phosphatase: serB (ETEE_2300).
- O-Phospho-L-serine <=> 3-Phosphonooxypyruvate. O-Phospho-L-serine + 2-Oxoglutarate <=> 3-Phosphonooxypyruvate + L-Glutamate (R04173, EC 2.6.1.52). Catalysed by phosphoserine aminotransferase: serC (ETEE_0166).
- L-Serine <=> L-Cysteine. L-Serine + Hydrogen sulfide <=> L-Cysteine + H2O (R00891, EC 4.2.1.22). Catalysed by cystathionine beta-synthase: ETEE_4004.
- L-Serine <=> L-Cystathionine. L-Serine + L-Homocysteine <=> L-Cystathionine + H2O (R01290, EC 4.2.1.22). Catalysed by cystathionine beta-synthase: ETEE_4004.
- L-Cystathionine <=> L-Cysteine. L-Cystathionine + H2O <=> L-Cysteine + Ammonia + 2-Oxobutanoate (R01001, EC 4.4.1.1). Catalysed by cystathionine gamma-lyase: ETEE_4005.
- L-Cystathionine <=> L-Homocysteine. L-Cystathionine + H2O <=> L-Homocysteine + Ammonia + Pyruvate (R01286, EC 4.4.1.13). Catalysed by cysteine-S-conjugate beta-lyase: metC (ETEE_3159), metC (ETEE_3609); cysteine-S-conjugate beta-lyase: patB (ETEE_3426).
- L-Homocysteine <=> L-Methionine. 5-Methyltetrahydrofolate + L-Homocysteine <=> Tetrahydrofolate + L-Methionine (R00946, EC 2.1.1.13). Catalysed by 5-methyltetrahydrofolate--homocysteine methyltransferase: metH (ETEE_1960).
- 2-(2'-Methylthio)ethylmalic acid <=> 3-(2'-Methylthio)ethylmalic acid (R08620, EC 4.2.1.170). Catalysed by 3-isopropylmalate/(R)-2-methylmalate dehydratase large subunit: leuC.
- 2-Oxo-5-methylthiopentanoic acid <=> Homomethionine. 2-Oxo-5-methylthiopentanoic acid + L-Amino acid <=> Homomethionine + 2-Oxo acid (R08622, EC 2.6.1.-). Catalysed by branched-chain amino acid aminotransferase: ilvE.
- L-Homocysteine <=> L-Methionine. 5-Methyltetrahydropteroyltri-L-glutamate + L-Homocysteine <=> Tetrahydropteroyltri-L-glutamate + L-Methionine (R04405, EC 2.1.1.14). Catalysed by 5-methyltetrahydropteroyltriglutamate--homocysteine methyltransferase: metE (ETEE_1903).
- D-Glycerate <=> 2-Phospho-D-glycerate. D-Glycerate + ATP <=> 2-Phospho-D-glycerate + ADP (R08572, EC 2.7.1.165). Catalysed by glycerate 2-kinase: glxK (ETEE_1552).
- 2-Phospho-D-glycerate <=> Phosphoenolpyruvate. 2-Phospho-D-glycerate <=> Phosphoenolpyruvate + H2O (R00658, EC 4.2.1.11). Catalysed by enolase 1/2/3: eno (ETEE_0343), eno (ETEE_0815).
- 2-Phospho-D-glycerate <=> 3-Phospho-D-glycerate (R01518, EC 5.4.2.11, 5.4.2.12). Catalysed by 2,3-bisphosphoglycerate-dependent phosphoglycerate mutase: gpmA (ETEE_0665); 2,3-bisphosphoglycerate-independent phosphoglycerate mutase: gpmI (ETEE_1680); 2,3-bisphosphoglycerate-dependent phosphoglycerate mutase: gpmB (ETEE_2306).
- Ammonia <=> Carbamoyl phosphate. ATP + Ammonia + HCO3- <=> ADP + Carbamoyl phosphate + H2O (R00150, EC 2.7.2.2). Catalysed by carbamate kinase: yqeA (ETEE_1402), arcC (ETEE_3351).
- Ammonia <=> L-Glutamine. L-Glutamine + H2O <=> L-Glutamate + Ammonia (R00256, EC 3.5.1.2, 6.3.5.5). Catalysed by glutaminase: glsA (ETEE_1089), glsA (ETEE_2022); carbamoyl-phosphate synthase large subunit: carB; carbamoyl-phosphate synthase small subunit: carA.
- L-Proline <=> (S)-1-Pyrroline-5-carboxylate. L-Proline + NAD+ <=> (S)-1-Pyrroline-5-carboxylate + NADH + H+ (R01248, EC 1.5.1.2). Catalysed by pyrroline-5-carboxylate reductase: proC (ETEE_1632).
- L-Proline <=> (S)-1-Pyrroline-5-carboxylate. L-Proline + NADP+ <=> (S)-1-Pyrroline-5-carboxylate + NADPH + H+ (R01251, EC 1.5.1.2). Catalysed by pyrroline-5-carboxylate reductase: proC.
- L-Proline <=> (S)-1-Pyrroline-5-carboxylate. L-Proline + Quinone <=> (S)-1-Pyrroline-5-carboxylate + Hydroquinone (R01253, EC 1.5.5.2). Catalysed by RHH-type transcriptional regulator, proline utilization regulon repressor / proline dehydrogenase / delta 1-pyrroline-5-carboxylate dehydrogenase: ETEE_3705.
- ATP + Glycerol <=> ADP + sn-Glycerol 3-phosphate (R00847, EC 2.7.1.30). Catalysed by glycerol kinase: glpK (ETEE_1660).
